A KEGG organism pathway
Organism: Herbaspirillum seropedicae Z67 (Prokaryotes > Bacteria > Betaproteobacteria > Herbaspirillum)
Derived from the reference map by orthology, which does not show that the pathway is active here.

Genes
  rpsA (ACP92_18390): 30S ribosomal protein S1 [K02945]
  ACP92_10865: 30S ribosomal protein S2 [K02967]
  ACP92_00595: 30S ribosomal protein S3 [K02982]
  ACP92_00690: 30S ribosomal protein S4 [K02986]
  ACP92_00650: 30S ribosomal protein S5 [K02988]
  ACP92_10360: 30S ribosomal protein S6 [K02990]
  ACP92_00545: 30S ribosomal protein S7 [K02992]
  ACP92_00635: 30S ribosomal protein S8 [K02994]
  ACP92_19195: 30S ribosomal protein S9 [K02996]
  rpsJ (ACP92_00560): 30S ribosomal protein S10 [K02946]
  ACP92_00685: 30S ribosomal protein S11 [K02948]
  ACP92_00540: 30S ribosomal protein S12 [K02950]
  ACP92_00680: 30S ribosomal protein S13 [K02952]
  ACP92_00630: 30S ribosomal protein S14 [K02954]
  ACP92_08740: 30S ribosomal protein S15 [K02956]
  rpsP (ACP92_07565): 30S ribosomal protein S16 [K02959]
  ACP92_00610: 30S ribosomal protein S17 [K02961]
  ACP92_10370: 30S ribosomal protein S18 [K02963]
  ACP92_00585: 30S ribosomal protein S19 [K02965]
  ACP92_06990: 30S ribosomal protein S20 [K02968]
  ACP92_04355: 30S ribosomal protein S21 [K02970]
  ACP92_00505: 50S ribosomal protein L1 [K02863]
  ACP92_00580: 50S ribosomal protein L2 [K02886]
  ACP92_00565: 50S ribosomal protein L3 [K02906]
  ACP92_00570: 50S ribosomal protein L4 [K02926]
  ACP92_00625: 50S ribosomal protein L5 [K02931]
  ACP92_00640: 50S ribosomal protein L6 [K02933]
  rplL (ACP92_00515): 50S ribosomal protein L7/L12 [K02935]
  ACP92_10375: 50S ribosomal protein L9 [K02939]
  ACP92_00510: 50S ribosomal protein L10 [K02864]
  ACP92_00500: 50S ribosomal protein L11 [K02867]
  ACP92_19200: 50S ribosomal protein L13 [K02871]
  ACP92_00615: 50S ribosomal protein L14 [K02874]
  ACP92_00660: 50S ribosomal protein L15 [K02876]
  ACP92_00600: 50S ribosomal protein L16 [K02878]
  ACP92_00700: 50S ribosomal protein L17 [K02879]
  ACP92_00645: 50S ribosomal protein L18 [K02881]
  ACP92_07580: 50S ribosomal protein L19 [K02884]
  rplT (ACP92_09885): 50S ribosomal protein L20 [K02887]
  ACP92_01800: 50S ribosomal protein L21 [K02888]
  ACP92_00590: 50S ribosomal protein L22 [K02890]
  rplW (ACP92_00575): 50S ribosomal protein L23 [K02892]
  rplX (ACP92_00620): 50S ribosomal protein L24 [K02895]
  ACP92_19555: 50S ribosomal protein L25 [K02897]
  rpmA (ACP92_01805): 50S ribosomal protein L27 [K02899]
  rpmB (ACP92_05935): 50S ribosomal protein L28 [K02902]
  ACP92_00605: 50S ribosomal protein L29 [K02904]
  ACP92_00655: 50S ribosomal protein L30 [K02907]
  rpmE2 (ACP92_04315): 50S ribosomal protein L31 type B [K02909]
  rpmF (ACP92_09570): 50S ribosomal protein L32 [K02911]
  rpmG (ACP92_05930): 50S ribosomal protein L33 [K02913]
  ACP92_09880: 50S ribosomal protein L35 [K02916]
  rpmJ (ACP92_00675): 50S ribosomal protein L36 [K02919]
  ACP92_02380: 16S ribosomal RNA [K01977]
  ACP92_23680: 16S ribosomal RNA [K01977]
  ACP92_19380: 16S ribosomal RNA [K01977]
  ACP92_02395: 23S ribosomal RNA [K01980]
  ACP92_19365: 23S ribosomal RNA [K01980]
  ACP92_23665: 23S ribosomal RNA [K01980]
  ACP92_02400: 5S ribosomal RNA [K01985]
  ACP92_19360: 5S ribosomal RNA [K01985]
  ACP92_23660: 5S ribosomal RNA [K01985]

The pathway described above: Ribosome - Herbaspirillum seropedicae Z67
KEGG pathway hsz03010
Class: Genetic Information Processing > Translation
